Cardiolipin Biosynthesis CL(8:0/15:0/i-18:0/20:0) (SMP0678379)

Organism: Rattus norvegicus
Category: Metabolite Pathway / Metabolic
Propagated by homology from SMP0231916

Description
Cardiolipin (CL) is an important component of the inner mitochondrial membrane where it constitutes about 20% of the total lipid composition. It is essential for the optimal function of numerous enzymes that are involved in mitochondrial energy metabolism (Wikipedia). Cardiolipin biosynthesis occurs mainly in the mitochondria, but there also exists an alternative synthesis route for CDP-diacylglycerol that takes place in the endoplasmic reticulum. This second route may supplement this pathway. All membrane-localized enzymes are coloured dark green in the image. First, dihydroxyacetone phosphate (or glycerone phosphate) from glycolysis is used by the cytosolic enzyme glycerol-3-phosphate dehydrogenase [NAD(+)] to synthesize sn-glycerol 3-phosphate. Second, the mitochondrial outer membrane enzyme glycerol-3-phosphate acyltransferase esterifies an acyl-group to the sn-1 position of sn-glycerol 3-phosphate to form 1-acyl-sn-glycerol 3-phosphate (lysophosphatidic acid or LPA). Third, the enzyme 1-acyl-sn-glycerol-3-phosphate acyltransferase converts LPA into phosphatidic acid (PA or 1,2-diacyl-sn-glycerol 3-phosphate) by esterifying an acyl-group to the sn-2 position of the glycerol backbone. PA is then transferred to the inner mitochondrial membrane to continue cardiolipin synthesis. Fourth, magnesium-dependent phosphatidate cytidylyltransferase catalyzes the conversion of PA into CDP-diacylglycerol. Fifth, CDP-diacylglycerol--glycerol-3-phosphate 3-phosphatidyltransferase synthesizes phosphatidylglycerophosphate (PGP). Sixth, phosphatidylglycerophosphatase and protein-tyrosine phosphatase dephosphorylates PGP to form phosphatidylglycerol (PG). Last, cardiolipin synthase catalyzes the synthesis of cardiolipin by transferring a phosphatidyl group from a second CDP-diacylglycerol to PG. It requires a divalent metal cation cofactor.

References
PMID 15057822, PMID 22673903, PMID 15489334, PMID 15632090